One subsystem of SRR9206468.asm1 (Gibbons-Lab/2021_microbiome_course_data), a genome-scale metabolic model of an organism or community that the file does not name: 3 reactions and 2 genes.
The model file names no subsystems; reactions are grouped by the subsystem or pathway that their identifiers have in BiGG, VMH, KEGG or MetaCyc, so a group may be only a fragment of its pathway.

reaction | equation | compartment | EC | gene rule | PMID
L-aspartate oxidase | L-Aspartate + NAD+ -> 2 H+ + Iminoaspartate + NADH | cytosol | 1.4.1.21 | k141_74_27 | -
L-aspartate oxidase | L-Aspartate + NADP+ -> 2 H+ + Iminoaspartate + NADPH | cytosol | 1.4.1.21 | k141_74_27 | -
NAPRTase (rev) | H+ + Nicotinate + 5-Phospho-alpha-D-ribose 1-diphosphate <-> Nicotinate D-ribonucleotide + Diphosphate | cytosol | 2.4.2.11 | k141_69_204 | -

Subsystem: Nicotinate and nicotinamide metabolism